Lactobacillus paracasei strain DPC4206 (Tjmoutinho/Lactobacillus): Reactions with no subsystem (part 1 of 2)
Organism: Lacticaseibacillus paracasei
298 reactions and 226 genes.

1. N-Acyl-L-aspartate amidohydrolase, EC 3.5.1.15
   H2O + N-Acyl-L-aspartate ⇌ L-Aspartate + Carboxylic acid  (cytosol)
   Genes: 1597__SBML_DOTqSBML_DOT__peg_._3067

2. aminopeptidase, EC 3.4.13.18
   H2O + gly-asp-L ⇌ Glycine + L-Aspartate  (cytosol)
   Genes: 1597__SBML_DOTqSBML_DOT__peg_._1267 or (1597__SBML_DOTqSBML_DOT__peg_._2060 or 1597__SBML_DOTqSBML_DOT__peg_._315)

3. Gly-Phe aminopeptidase, EC 3.4.11.2
   H2O + Gly-Phe ⇌ Glycine + L-Phenylalanine  (cytosol)
   Genes: 1597__SBML_DOTqSBML_DOT__peg_._1267 or (1597__SBML_DOTqSBML_DOT__peg_._2060 or 1597__SBML_DOTqSBML_DOT__peg_._315)

4. aminopeptidase, EC 3.4.13.18
   H2O + L-alanylglycine ⇌ Glycine + L-Alanine  (cytosol)
   Genes: 1597__SBML_DOTqSBML_DOT__peg_._1267 or (1597__SBML_DOTqSBML_DOT__peg_._2060 or 1597__SBML_DOTqSBML_DOT__peg_._315)

5. Gly-Try aminopeptidase, EC 3.4.11.2
   H2O + Gly-Tyr ⇌ Glycine + L-Tyrosine  (cytosol)
   Genes: 1597__SBML_DOTqSBML_DOT__peg_._1267 or (1597__SBML_DOTqSBML_DOT__peg_._2060 or 1597__SBML_DOTqSBML_DOT__peg_._315)

6. aminopeptidase, EC 3.4.13.18
   H2O + Gly-Gln ⇌ Glycine + L-Glutamine  (cytosol)
   Genes: 1597__SBML_DOTqSBML_DOT__peg_._1267 or (1597__SBML_DOTqSBML_DOT__peg_._2060 or 1597__SBML_DOTqSBML_DOT__peg_._315)

7. Gly-Cys aminopeptidase, EC 3.4.11.2
   H2O + Gly-Cys ⇌ Glycine + L-Cysteine  (cytosol)
   Genes: 1597__SBML_DOTqSBML_DOT__peg_._1267 or (1597__SBML_DOTqSBML_DOT__peg_._2060 or 1597__SBML_DOTqSBML_DOT__peg_._315)

8. methionyl aminopeptidase
   H2O + gly-glu-L ⇌ L-Glutamate + Glycine  (cytosol)
   Genes: 1597__SBML_DOTqSBML_DOT__peg_._1267 or (1597__SBML_DOTqSBML_DOT__peg_._2060 or 1597__SBML_DOTqSBML_DOT__peg_._315)

9. 10-Formyltetrahydrofolate:L-glutamate ligase (ADP-forming), EC 6.3.2.12, 6.3.2.17
   ATP + L-Glutamate + 10-Formyltetrahydrofolate → ADP + Phosphate + H+ + 10-Formyl-THF-L-glutamate  (cytosol)
   Genes: 1597__SBML_DOTqSBML_DOT__peg_._1606 and 1597__SBML_DOTqSBML_DOT__peg_._1606

10. methionyl aminopeptidase
   H2O + ala-L-glu-L ⇌ L-Glutamate + L-Alanine  (cytosol)
   Genes: 1597__SBML_DOTqSBML_DOT__peg_._1267 or (1597__SBML_DOTqSBML_DOT__peg_._2060 or 1597__SBML_DOTqSBML_DOT__peg_._315)

11. 4-Hydroxy-L-glutamate:2-oxoglutarate aminotransferase, EC 2.6.1.23
   2-Oxoglutarate + 4-Hydroxy-L-glutamate ⇌ L-Glutamate + 4-Hydroxy-2-oxoglutarate  (cytosol)
   Genes: 1597__SBML_DOTqSBML_DOT__peg_._1896 or 1597__SBML_DOTqSBML_DOT__peg_._314

12. ATP:L-glutamate 1-phosphotransferase, EC 2.7.2.13
   ATP + L-Glutamate + H+ ⇌ ADP + L-Glutamyl 1-phosphate  (cytosol)
   Genes: 1597__SBML_DOTqSBML_DOT__peg_._1120

13. GramPositiveBiomass auto biomass
   41.2914 ATP + 0.00793966 NAD + 0.00793966 NADP + 0.00793966 CoA + 0.00793966 FAD + 0.00793966 Pyridoxal phosphate + 0.00793966 S-Adenosyl-L-methionine + 0.261005 L-Glutamate + 0.00793966 Heme + 0.00793966 Mn2+ + 0.409331 Glycine + 0.00793966 Zn2+ + 0.267561 L-Alanine + 0.0424026 GTP + 0.323695 L-Lysine + 0.148326 L-Aspartate + 0.00793966 GSH + 0.00793966 Sulfate + 0.193398 L-Arginine + 0.0261242 CTP + 0.261005 L-Glutamine + 0.216753 L-Serine + 0.00793966 TPP + 0.00793966 Cu2+ + 0.113498 L-Methionine + 0.0282247 UTP + 0.00793966 Ca2+ + 0.0544956 L-Tryptophan + 0.176189 L-Phenylalanine + 41.257 H+ + 0.11104 L-Tyrosine + 0.056954 L-Cysteine + 0.00793966 Tetrahydrofolate + 0.00793966 Cl- + 0.34746 L-Leucine + 0.0144262 dATP + 0.00793966 Putrescine + 0.0819482 L-Histidine + 0.161028 L-Proline + 0.148326 L-Asparagine + 0.00793966 Co2+ + 0.307716 L-Valine + 0.186842 L-Threonine + 0.00793966 Calomide + 0.00793966 10-Formyltetrahydrofolate + 0.00793966 K+ + 0.00793966 Riboflavin + 0.0124482 dGTP + 0.00793966 Mg + 0.00793966 Spermidine + 0.270429 L-Isoleucine + 0.00793966 5-Methyltetrahydrofolate + 0.0124482 dCTP + 0.0144262 TTP + 0.00793966 Siroheme + 0.00180606 Bactoprenyl diphosphate + 0.00793966 Fe2+ + 0.00793966 fe3 + 0.00180606 tcam + 0.00793966 ACP + 0.00793966 2-Demethylmenaquinone 8 + 0.00793966 Menaquinone 8 + 0.00858713 phosphatidylethanolamine dioctadecanoyl + 0.00858713 Phosphatidylglycerol dioctadecanoyl + 0.00793966 Ubiquinone-8 + 0.00180606 Peptidoglycan polymer (n subunits) + 0.00180606 glycerol teichoic acid (n=45), linked, unsubstituted + 0.00180606 glycerol teichoic acid (n=45), linked, D-ala substituted + 0.00180606 glycerol teichoic acid (n=45), linked, glucose substituted + 0.00858713 Diisoheptadecanoylphosphatidylethanolamine + 0.00858713 Dianteisoheptadecanoylphosphatidylethanolamine + 0.00858713 Diisoheptadecanoylphosphatidylglycerol + 0.00858713 Dianteisoheptadecanoylphosphatidylglycerol + 0.00180606 Stearoyllipoteichoic acid (n=24), linked, unsubstituted + 0.00180606 Isoheptadecanoyllipoteichoic acid (n=24), linked, unsubstituted + 0.00180606 Anteisoheptadecanoyllipoteichoic acid (n=24), linked, unsubstituted + 0.00180606 Stearoyllipoteichoic acid (n=24), linked, glucose substituted + 0.00180606 Isoheptadecanoyllipoteichoic acid (n=24), linked, glucose substituted + 0.00180606 Anteisoheptadecanoyllipoteichoic acid (n=24), linked, glucose substituted + 0.00180606 Stearoyllipoteichoic acid (n=24), linked, N-acetyl-D-glucosamine + 0.00180606 Isoheptadecanoyllipoteichoic acid (n=24), linked, N-acetyl-D-glucosamine + 0.00180606 Anteisoheptadecanoyllipoteichoic acid (n=24), linked, N-acetyl-D-glucosamine + 0.00180606 Stearoyllipoteichoic acid (n=24), linked, D-alanine substituted + 0.00180606 Isoheptadecanoyllipoteichoic acid (n=24), linked, D-alanine substituted + 0.00180606 Anteisoheptadecanoyllipoteichoic acid (n=24), linked, D-alanine substituted + 0.00858713 Stearoylcardiolipin (B. subtilis) + 0.00858713 Isoheptadecanoylcardiolipin (B. subtilis) + 0.00858713 Anteisoheptadecanoylcardiolipin (B. subtilis) + Protein biosynthesis + DNA replication + RNA transcription → 45.354 H2O + 41.257 ADP + 41.2491 Phosphate + 0.184895 PPi + 0.00793966 Dimethylbenzimidazole + 0.00793966 Cobinamide + Biomass + 0.00793966 apo-ACP + 0.00722423 Peptidoglycan polymer (n-1 subunits)  (cytosol)

14. Peptidoglycan subunit synthesis
   Undecaprenyl-diphospho-N-acetylmuramoyl--N-acetylglucosamine-L-ala-D-glu-meso-2-6-diaminopimeloyl-D-ala-D-ala + Peptidoglycan polymer (n-1 subunits) ⇌ Bactoprenyl diphosphate + Peptidoglycan polymer (n subunits)  (cytosol)
   Genes: 1597__SBML_DOTqSBML_DOT__peg_._1891 or 1597__SBML_DOTqSBML_DOT__peg_._2142 or 1597__SBML_DOTqSBML_DOT__peg_._996

15. Teichoic acid (D-alanine substituted) export, EC 3.6.3.40
   Prenol-45n teichoic acid-alanine substituted + Peptidoglycan polymer (n-1 subunits) → H+ + Undecaprenylphosphate + glycerol teichoic acid (n=45), linked, D-ala substituted  (cytosol)

16. Teichoic acid (unsubstituted) export, EC 3.6.3.40
   Prenol-45n teichoic acid + Peptidoglycan polymer (n-1 subunits) → H+ + Undecaprenylphosphate + glycerol teichoic acid (n=45), linked, unsubstituted  (cytosol)

17. Teichoic acid (glucose substituted) export, EC 3.6.3.40
   Prenol-45n teichoic acid-glucose substituted + Peptidoglycan polymer (n-1 subunits) → H+ + Undecaprenylphosphate + glycerol teichoic acid (n=45), linked, glucose substituted  (cytosol)

18. methionyl aminopeptidase
   H2O + ala-L-Thr-L ⇌ L-Alanine + L-Threonine  (cytosol)
   Genes: 1597__SBML_DOTqSBML_DOT__peg_._1267 or (1597__SBML_DOTqSBML_DOT__peg_._2060 or 1597__SBML_DOTqSBML_DOT__peg_._315)

19. aminopeptidase, EC 3.4.13.18
   H2O + Ala-Gln ⇌ L-Alanine + L-Glutamine  (cytosol)
   Genes: 1597__SBML_DOTqSBML_DOT__peg_._1267 or (1597__SBML_DOTqSBML_DOT__peg_._2060 or 1597__SBML_DOTqSBML_DOT__peg_._315)

20. aminopeptidase, EC 3.4.13.18
   H2O + ala-L-asp-L ⇌ L-Alanine + L-Aspartate  (cytosol)
   Genes: 1597__SBML_DOTqSBML_DOT__peg_._1267 or (1597__SBML_DOTqSBML_DOT__peg_._2060 or 1597__SBML_DOTqSBML_DOT__peg_._315)

21. aminopeptidase, EC 3.4.13.18
   H2O + Ala-His ⇌ L-Alanine + L-Histidine  (cytosol)
   Genes: 1597__SBML_DOTqSBML_DOT__peg_._1267 or (1597__SBML_DOTqSBML_DOT__peg_._2060 or 1597__SBML_DOTqSBML_DOT__peg_._315)

22. methionyl aminopeptidase
   H2O + H+ + met-L-ala-L ⇌ L-Alanine + L-Methionine  (cytosol)
   Genes: 1597__SBML_DOTqSBML_DOT__peg_._1267 or (1597__SBML_DOTqSBML_DOT__peg_._2060 or 1597__SBML_DOTqSBML_DOT__peg_._315)

23. aminopeptidase, EC 3.4.13.18
   H2O + Gly-Met ⇌ Glycine + L-Methionine  (cytosol)
   Genes: 1597__SBML_DOTqSBML_DOT__peg_._1267 or (1597__SBML_DOTqSBML_DOT__peg_._2060 or 1597__SBML_DOTqSBML_DOT__peg_._315)

24. Gly-Leu aminopeptidase, EC 3.4.11.2
   H2O + Gly-Leu ⇌ Glycine + L-Leucine  (cytosol)
   Genes: 1597__SBML_DOTqSBML_DOT__peg_._1267 or (1597__SBML_DOTqSBML_DOT__peg_._2060 or 1597__SBML_DOTqSBML_DOT__peg_._315)

25. Glycodeoxycholate amidohydrolase, EC 3.5.1.24
   H2O + Glycodeoxycholate ⇌ Glycine + Deoxycholate  (cytosol)
   Genes: 1597__SBML_DOTqSBML_DOT__peg_._1287 or 1597__SBML_DOTqSBML_DOT__peg_._583

26. methionyl aminopeptidase
   H2O + gly-asn-L ⇌ Glycine + L-Asparagine  (cytosol)
   Genes: 1597__SBML_DOTqSBML_DOT__peg_._1267 or (1597__SBML_DOTqSBML_DOT__peg_._2060 or 1597__SBML_DOTqSBML_DOT__peg_._315)

27. Taurodeoxycholate amidohydrolase, EC 3.5.1.24
   H2O + Taurodeoxycholate ⇌ Taurine + Deoxycholate  (cytosol)
   Genes: 1597__SBML_DOTqSBML_DOT__peg_._1287 or 1597__SBML_DOTqSBML_DOT__peg_._583

28. N(alpha)-Benzyloxycarbonyl-L-leucine urethanehydrolase, EC 3.5.1.64
   H2O + H+ + N(alpha)-Benzyloxycarbonyl-L-leucine ⇌ CO2 + L-Leucine + Phenylcarbinol  (cytosol)
   Genes: 1597__SBML_DOTqSBML_DOT__peg_._1964

29. L-Histidinol:NAD+ oxidoreductase, EC 1.1.1.23
   H2O + 2 NAD + L-Histidinol ⇌ 2 NADH + 3 H+ + L-Histidine  (cytosol)
   Genes: 1597__SBML_DOTqSBML_DOT__peg_._1795

30. thiazole phosphate synthesis
   ATP + L-Tyrosine + L-Cysteine + 1-deoxy-D-xylulose5-phosphate → H2O + CO2 + PPi + AMP + L-Alanine + 2 H+ + 4-Methyl-5--2-phosphoethyl-thiazole + 4-Hydroxy-benzylalcohol  (cytosol)
   Genes: 1597__SBML_DOTqSBML_DOT__peg_._1645

31. O-Acylcarnitine acylhydrolase, EC 3.1.1.28
   H2O + O-Acylcarnitine ⇌ Carboxylic acid + H+ + Carnitine  (cytosol)
   Genes: 1597__SBML_DOTqSBML_DOT__peg_._1059

32. Acyl-CoA hydrolase, EC 3.1.2.18, 3.1.2.19, 3.1.2.20
   H2O + Acyl-CoA ⇌ CoA + Carboxylic acid + 2 H+  (cytosol)
   Genes: 1597__SBML_DOTqSBML_DOT__peg_._2400

33. palmitoyl-lipoteichoic acid synthesis (n=24), linked, glucose substituted, EC 2.4.1.52
   24 UDP-glucose + Palmitoyllipoteichoic acid (n=24), linked, unsubstituted ⇌ 24 UDP + Palmitoyllipoteichoic acid (n=24), linked, glucose substituted  (cytosol)
   Genes: 1597__SBML_DOTqSBML_DOT__peg_._1042 or 1597__SBML_DOTqSBML_DOT__peg_._1043 or 1597__SBML_DOTqSBML_DOT__peg_._1954 or 1597__SBML_DOTqSBML_DOT__peg_._1955

34. FACOAL160(ISO), EC 6.2.1.3
   ATP + CoA + fa6 → PPi + AMP + fa6coa  (cytosol)
   Genes: 1597__SBML_DOTqSBML_DOT__peg_._2710

35. 14-methyl-pentadecanoyl-ACP:[acyl-carrier-protein] transferase, EC 2.3.1.0
   CoA + 2 H+ + 14-methyl-pentadecanoyl-ACP ⇌ fa6coa + ACP  (cytosol)
   Genes: 1597__SBML_DOTqSBML_DOT__peg_._452

36. [Acyl-carrier-protein] acetyltransferase
   CoA + Myristoyl-ACP ⇌ Myristoyl-CoA + ACP  (cytosol)
   Genes: 1597__SBML_DOTqSBML_DOT__peg_._452

37. stearyl-ACP:[acyl-carrier-protein] transferase, EC 2.3.1.3
   CoA + H+ + Octodecanoyl-ACP ⇌ strcoa + ACP  (cytosol)
   Genes: 1597__SBML_DOTqSBML_DOT__peg_._452

38. 13-methyl-tetra-decanoyl-ACP:[acyl-carrier-protein] transferase, EC 2.3.1.0
   CoA + 2 H+ + 13-methyl-tetra-decanoyl-ACP ⇌ fa3coa + ACP  (cytosol)
   Genes: 1597__SBML_DOTqSBML_DOT__peg_._452

39. 2-methylbutanoyl-CoA:[acyl-carrier-protein] transferase, EC 2.3.1.0
   2-Methylbutyryl-CoA + ACP ⇌ CoA + H+ + 2-methylbutyryl-ACP  (cytosol)
   Genes: 1597__SBML_DOTqSBML_DOT__peg_._452

40. 4-methyl-3-oxo-hexanoyl-ACP:malonyl-[acyl-carrier-protein] C-acyltransferase (decarboxylating), EC 2.3.1.0
   Malonyl-acyl-carrierprotein- + 2-methylbutyryl-ACP → CO2 + ACP + 4-methyl-3-oxo-hexanoyl-ACP  (cytosol)
   Genes: 1597__SBML_DOTqSBML_DOT__peg_._449 and 1597__SBML_DOTqSBML_DOT__peg_._454

41. 2-methylpropionyl-CoA:[acyl-carrier-protein] transferase, EC 2.3.1.0
   Isobutyryl-CoA + ACP ⇌ CoA + H+ + isobutyryl-ACP  (cytosol)
   Genes: 1597__SBML_DOTqSBML_DOT__peg_._452

42. 2-methylpropionyl-ACP:malonyl-[acyl-carrier-protein] C-acyltransferase (decarboxylating), EC 2.3.1.0
   Malonyl-acyl-carrierprotein- + isobutyryl-ACP → CO2 + ACP + 4-methyl-3-oxo-pentanoyl-ACP  (cytosol)
   Genes: 1597__SBML_DOTqSBML_DOT__peg_._449 and 1597__SBML_DOTqSBML_DOT__peg_._454

43. 14-methyl-hexa-decanoyl-ACP:[acyl-carrier-protein] transferase, EC 2.3.1.0
   CoA + 2 H+ + 14-methyl-hexa-decanoyl-ACP ⇌ fa12coa + ACP  (cytosol)
   Genes: 1597__SBML_DOTqSBML_DOT__peg_._452

44. anteisoheptadecanoyl-glycerol-3-phosphate O-acyltransferase, EC 2.3.1.15
   Glycerol-3-phosphate + fa12coa → CoA + 1-anteisoheptadecanoyl-sn-glycerol 3-phosphate  (cytosol)

45. anteisoheptadecanoyl-1-acylglycerol-3-phosphate O-acyltransferase, EC 2.3.1.51
   fa12coa + 1-anteisoheptadecanoyl-sn-glycerol 3-phosphate → CoA + H+ + 1,2-dianteisoheptadecanoyl-sn-glycerol 3-phosphate  (cytosol)

46. anteisoheptadecanoyl-Diacylglycerol kinase, EC 2.7.1.107
   ATP + 1,2-Dianteisoheptadecanoyl-sn-glycerol ⇌ ADP + 1,2-dianteisoheptadecanoyl-sn-glycerol 3-phosphate  (cytosol)
   Genes: 1597__SBML_DOTqSBML_DOT__peg_._1923

47. anteisoheptadecanoyl-phosphatidate cytidylyltransferase, EC 2.7.7.41
   CTP + 1,2-dianteisoheptadecanoyl-sn-glycerol 3-phosphate ⇌ PPi + H+ + CDP-1,2-dianteisoheptadecanoylglycerol  (cytosol)
   Genes: 1597__SBML_DOTqSBML_DOT__peg_._1995

48. anteisoheptadecanoyl-CDPdiacylglycerol:sn-glycerol-3-phosphate 3-phosphatidyltransferase, EC 2.7.8.5
   Glycerol-3-phosphate + CDP-1,2-dianteisoheptadecanoylglycerol ⇌ CMP + Dianteisoheptadecanoylphosphatidylglycerophosphate  (cytosol)
   Genes: 1597__SBML_DOTqSBML_DOT__peg_._1072

49. anteisoheptadecanoyl-Phosphatidylglycerophosphate phosphohydrolase, EC 3.1.3.27
   H2O + Dianteisoheptadecanoylphosphatidylglycerophosphate → Phosphate + H+ + Dianteisoheptadecanoylphosphatidylglycerol  (cytosol)

50. anteisoheptadecanoyl-cardiolipin synthase
   2 Dianteisoheptadecanoylphosphatidylglycerol → Glycerol + Anteisoheptadecanoylcardiolipin (B. subtilis)  (cytosol)

51. Glycerophosphodiester phosphodiesterase (Glycerophosphoglycerol), EC 3.1.4.46
   H2O + Glycerophosphoglycerol ⇌ H+ + Glycerol-3-phosphate + Glycerol  (cytosol)
   Genes: 1597__SBML_DOTqSBML_DOT__peg_._1000 or 1597__SBML_DOTqSBML_DOT__peg_._2150 or 1597__SBML_DOTqSBML_DOT__peg_._3060

52. isopentadecanoyl-CDPdiacylglycerol:sn-glycerol-3-phosphate 3-phosphatidyltransferase, EC 2.7.8.5
   Glycerol-3-phosphate + CDP-1,2-diisopentadecanoylglycerol ⇌ CMP + Diisopentadecanoylphosphatidylglycerophosphate  (cytosol)
   Genes: 1597__SBML_DOTqSBML_DOT__peg_._1072

53. anteisopentadecanoyl-CDPdiacylglycerol:sn-glycerol-3-phosphate 3-phosphatidyltransferase, EC 2.7.8.5
   Glycerol-3-phosphate + CDP-1,2-dianteisopentadecanoylglycerol ⇌ CMP + Dianteisopentadecanoylphosphatidylglycerophosphate  (cytosol)
   Genes: 1597__SBML_DOTqSBML_DOT__peg_._1072

54. Phosphatidylglycerol synthase (n-C16:0), EC 2.7.8.5
   Glycerol-3-phosphate + CDP-1,2-dihexadecanoylglycerol ⇌ CMP + Phosphatidylglycerophosphate dihexadecanoyl  (cytosol)
   Genes: 1597__SBML_DOTqSBML_DOT__peg_._1072

55. Phosphatidylglycerol synthase (n-C18:1), EC 2.7.8.5
   Glycerol-3-phosphate + CDP-1,2-dioctadec-11-enoylglycerol ⇌ CMP + Phosphatidylglycerophosphate dioctadec-11-enoyl  (cytosol)
   Genes: 1597__SBML_DOTqSBML_DOT__peg_._1072

56. isohexadecanoyl-CDPdiacylglycerol:sn-glycerol-3-phosphate 3-phosphatidyltransferase, EC 2.7.8.5
   Glycerol-3-phosphate + CDP-1,2-diisohexadecanoylglycerol ⇌ CMP + Diisohexadecanoylphosphatidylglycerophosphate  (cytosol)
   Genes: 1597__SBML_DOTqSBML_DOT__peg_._1072

57. glycerol-3-phosphate dehydrogenase (menaquinone-8), EC 1.1.99.5
   Glycerol-3-phosphate + Menaquinone 8 → Glycerone-phosphate + Menaquinol 8  (cytosol)
   Genes: 1597__SBML_DOTqSBML_DOT__peg_._838

58. Phosphatidylglycerol synthase (n-C18:0), EC 2.7.8.5
   Glycerol-3-phosphate + CDP-1,2-dioctadecanoylglycerol ⇌ CMP + Phosphatidylglycerophosphate dioctadecanoyl  (cytosol)
   Genes: 1597__SBML_DOTqSBML_DOT__peg_._1072

59. Phosphatidylglycerol synthase (n-C14:1), EC 2.7.8.5
   Glycerol-3-phosphate + CDP-1,2-ditetradec-7-enoylglycerol ⇌ CMP + Phosphatidylglycerophosphate ditetradec-7-enoyl  (cytosol)
   Genes: 1597__SBML_DOTqSBML_DOT__peg_._1072

60. Phosphatidylglycerol synthase (n-C14:0), EC 2.7.8.5
   Glycerol-3-phosphate + CDP-1,2-ditetradecanoylglycerol ⇌ CMP + Phosphatidylglycerophosphate ditetradecanoyl  (cytosol)
   Genes: 1597__SBML_DOTqSBML_DOT__peg_._1072

61. isoheptadecanoyl-CDPdiacylglycerol:sn-glycerol-3-phosphate 3-phosphatidyltransferase, EC 2.7.8.5
   Glycerol-3-phosphate + CDP-1,2-diisoheptadecanoylglycerol ⇌ CMP + Diisoheptadecanoylphosphatidylglycerophosphate  (cytosol)
   Genes: 1597__SBML_DOTqSBML_DOT__peg_._1072

62. isoheptadecanoyl-Phosphatidylglycerophosphate phosphohydrolase, EC 3.1.3.27
   H2O + Diisoheptadecanoylphosphatidylglycerophosphate → Phosphate + H+ + Diisoheptadecanoylphosphatidylglycerol  (cytosol)

63. isoheptadecanoyl-cardiolipin synthase
   2 Diisoheptadecanoylphosphatidylglycerol → Glycerol + Isoheptadecanoylcardiolipin (B. subtilis)  (cytosol)

64. isotetradecanoyl-CDPdiacylglycerol:sn-glycerol-3-phosphate 3-phosphatidyltransferase, EC 2.7.8.5
   Glycerol-3-phosphate + CDP-1,2-diisotetradecanoylglycerol ⇌ CMP + Diisotetradecanoylphosphatidylglycerophosphate  (cytosol)
   Genes: 1597__SBML_DOTqSBML_DOT__peg_._1072

65. Phosphatidylglycerol synthase (n-C12:0), EC 2.7.8.5
   Glycerol-3-phosphate + CDP-1,2-didodecanoylglycerol ⇌ CMP + Phosphatidylglycerophosphate didodecanoyl  (cytosol)
   Genes: 1597__SBML_DOTqSBML_DOT__peg_._1072

66. Phosphatidylglycerol synthase (n-C16:1), EC 2.7.8.5
   Glycerol-3-phosphate + CDP-1,2-dihexadec-9-enoylglycerol ⇌ CMP + Phosphatidylglycerophosphate dihexadec-9-enoyl  (cytosol)
   Genes: 1597__SBML_DOTqSBML_DOT__peg_._1072

67. isoheptadecanoyl-glycerol-3-phosphate O-acyltransferase, EC 2.3.1.15
   Glycerol-3-phosphate + fa11coa → CoA + 1-isoheptadecanoyl-sn-glycerol 3-phosphate  (cytosol)

68. isoheptadecanoyl-1-acylglycerol-3-phosphate O-acyltransferase, EC 2.3.1.51
   fa11coa + 1-isoheptadecanoyl-sn-glycerol 3-phosphate → CoA + H+ + 1,2-diisoheptadecanoyl-sn-glycerol 3-phosphate  (cytosol)

69. isoheptadecanoyl-Diacylglycerol kinase, EC 2.7.1.107
   ATP + 1,2-Diisoheptadecanoyl-sn-glycerol ⇌ ADP + 1,2-diisoheptadecanoyl-sn-glycerol 3-phosphate  (cytosol)
   Genes: 1597__SBML_DOTqSBML_DOT__peg_._1923

70. isoheptadecanoyl-phosphatidate cytidylyltransferase, EC 2.7.7.41
   CTP + 1,2-diisoheptadecanoyl-sn-glycerol 3-phosphate ⇌ PPi + H+ + CDP-1,2-diisoheptadecanoylglycerol  (cytosol)
   Genes: 1597__SBML_DOTqSBML_DOT__peg_._1995

71. isoheptadecanoyl-CDPdiacylglycerol-serine O-phosphatidyltransferase, EC 2.7.8.8
   L-Serine + CDP-1,2-diisoheptadecanoylglycerol → CMP + 2 H+ + Diisoheptadecanoylphosphatidylserine  (cytosol)

72. isoheptadecanoyl-phosphatidylserine decarboxylase, EC 4.1.1.65
   2 H+ + Diisoheptadecanoylphosphatidylserine → CO2 + Diisoheptadecanoylphosphatidylethanolamine  (cytosol)

73. Lysophospholipase L2 (2-acylglycerophosphotidate, n-C18:0), EC 3.1.1.5
   2 H+ + Glycerol-3-phosphate + ocdca → H2O + 2-octadecanoyl-sn-glycerol 3-phosphate  (cytosol)

74. Phospholipase A1 (phosphatidate, n-C18:0) (periplasm), EC 3.1.1.32
   H+ + ocdca + 2-octadecanoyl-sn-glycerol 3-phosphate → H2O + 1,2-dioctadecanoyl-sn-glycerol 3-phosphate  (cytosol)

75. CDP-diacylglycerol synthetase (n-C18:0), EC 2.7.7.41
   CTP + 1,2-dioctadecanoyl-sn-glycerol 3-phosphate ⇌ PPi + H+ + CDP-1,2-dioctadecanoylglycerol  (cytosol)
   Genes: 1597__SBML_DOTqSBML_DOT__peg_._1995

76. diacylglycerol kinase (n-C18:0), EC 2.7.1.107
   ATP + 1,2-Diacyl-sn-glycerol dioctadecanoyl ⇌ ADP + 1,2-dioctadecanoyl-sn-glycerol 3-phosphate  (cytosol)
   Genes: 1597__SBML_DOTqSBML_DOT__peg_._1923

77. anteisoheptadecanoyl-CDPdiacylglycerol-serine O-phosphatidyltransferase, EC 2.7.8.8
   L-Serine + CDP-1,2-dianteisoheptadecanoylglycerol → CMP + 2 H+ + Dianteisoheptadecanoylphosphatidylserine  (cytosol)

78. anteisoheptadecanoyl-phosphatidylserine decarboxylase, EC 4.1.1.65
   2 H+ + Dianteisoheptadecanoylphosphatidylserine → CO2 + Dianteisoheptadecanoylphosphatidylethanolamine  (cytosol)

79. 12-methyl-tetra-decanoyl-ACP:[acyl-carrier-protein] transferase, EC 2.3.1.0
   CoA + 2 H+ + 12-methyl-tetra-decanoyl-ACP ⇌ fa4coa + ACP  (cytosol)
   Genes: 1597__SBML_DOTqSBML_DOT__peg_._452

80. 12-methyl-tridecanoyl-ACP:[acyl-carrier-protein] transferase, EC 2.3.1.0
   CoA + 2 H+ + 12-methyl-tridecanoyl-ACP ⇌ fa1coa + ACP  (cytosol)
   Genes: 1597__SBML_DOTqSBML_DOT__peg_._452

81. 15-methyl-hexa-decanoyl-ACP:[acyl-carrier-protein] transferase, EC 2.3.1.0
   CoA + 2 H+ + 15-methyl-hexa-decanoyl-ACP ⇌ fa11coa + ACP  (cytosol)
   Genes: 1597__SBML_DOTqSBML_DOT__peg_._452

82. 3-methylbutanoyl-CoA:[acyl-carrier-protein] transferase, EC 2.3.1.0
   Isovaleryl-CoA + ACP ⇌ CoA + H+ + isovaleryl-ACP  (cytosol)
   Genes: 1597__SBML_DOTqSBML_DOT__peg_._452

83. 3-methylbutanoyl-ACP:malonyl-[acyl-carrier-protein] C-acyltransferase (decarboxylating), EC 2.3.1.0
   Malonyl-acyl-carrierprotein- + isovaleryl-ACP → CO2 + ACP + 5-methyl-3-oxo-hexanoyl-ACP  (cytosol)
   Genes: 1597__SBML_DOTqSBML_DOT__peg_._449 and 1597__SBML_DOTqSBML_DOT__peg_._454

84. 5-methyl-3-oxo-hexanoyl-ACP:NADP+ oxidoreductase, EC 1.1.1.0
   NADPH + H+ + 5-methyl-3-oxo-hexanoyl-ACP → NADP + 5-methyl-3-hydroxy-hexanoyl-ACP  (cytosol)

85. 5-methyl-3-hydroxy-hexanoyl-ACP hydro-lyase, EC 4.2.1.0
   5-methyl-3-hydroxy-hexanoyl-ACP → H2O + 5-methyl-trans-hex-2-enoyl-ACP  (cytosol)

86. 5-methyl-trans-hex-2-enoyl-ACP:NAD+ oxidoreductase (A-specific), EC 1.3.1.0
   NADH + H+ + 5-methyl-trans-hex-2-enoyl-ACP → NAD + 5-methyl-hexanoyl-ACP  (cytosol)

87. 5-methyl-hexanoyl-ACP:malonyl-[acyl-carrier-protein] C-acyltransferase (decarboxylating), EC 2.3.1.0
   Malonyl-acyl-carrierprotein- + 5-methyl-hexanoyl-ACP → CO2 + ACP + 7-methyl-3-oxo-octanoyl-ACP  (cytosol)
   Genes: 1597__SBML_DOTqSBML_DOT__peg_._449 and 1597__SBML_DOTqSBML_DOT__peg_._454

88. 7-methyl-3-oxo-octanoyl-ACP:NADP+ oxidoreductase, EC 1.1.1.0
   NADPH + H+ + 7-methyl-3-oxo-octanoyl-ACP → NADP + 7-methyl-3-hydroxy-octanoyl-ACP  (cytosol)

89. 7-methyl-3-hydroxy-octanoyl-ACP hydro-lyase, EC 4.2.1.0
   7-methyl-3-hydroxy-octanoyl-ACP → H2O + 7-methyl-trans-oct-2-enoyl-ACP  (cytosol)

90. 7-methyl-trans-oct-2-enoyl-ACP:NADP+ oxidoreductase (A-specific), EC 1.3.1.0
   NADPH + H+ + 7-methyl-trans-oct-2-enoyl-ACP → NADP + 7-methyl-octanoyl-ACP  (cytosol)

91. 7-methyl-octanoyl-ACP:malonyl-[acyl-carrier-protein] C-acyltransferase (decarboxylating), EC 2.3.1.0
   Malonyl-acyl-carrierprotein- + 7-methyl-octanoyl-ACP → CO2 + ACP + 9-methyl-3-oxo-decanoyl-ACP  (cytosol)
   Genes: 1597__SBML_DOTqSBML_DOT__peg_._449 and 1597__SBML_DOTqSBML_DOT__peg_._454

92. 9-methyl-3-oxo-decanoyl-ACP:NADP+ oxidoreductase, EC 1.1.1.0
   NADPH + H+ + 9-methyl-3-oxo-decanoyl-ACP → NADP + 9-methyl-3-hydroxy-decanoyl-ACP  (cytosol)

93. 9-methyl-3-hydroxy-decanoyl-ACP hydro-lyase, EC 4.2.1.0
   9-methyl-3-hydroxy-decanoyl-ACP → H2O + 9-methyl-trans-dec-2-enoyl-ACP  (cytosol)

94. 9-methyl-trans-dec-2-enoyl-ACP:NADP+ oxidoreductase (A-specific), EC 1.3.1.0
   NADPH + H+ + 9-methyl-trans-dec-2-enoyl-ACP → NADP + 9-methyl-decanoyl-ACP  (cytosol)

95. 9-methyl-decanoyl-ACP:malonyl-[acyl-carrier-protein] C-acyltransferase (decarboxylating), EC 2.3.1.0
   Malonyl-acyl-carrierprotein- + 9-methyl-decanoyl-ACP → CO2 + ACP + 11-methyl-3-oxo-dodecanoyl-ACP  (cytosol)
   Genes: 1597__SBML_DOTqSBML_DOT__peg_._449 and 1597__SBML_DOTqSBML_DOT__peg_._454

96. 11-methyl-3-oxo-dodecanoyl-ACP:NADP+ oxidoreductase, EC 1.1.1.0
   NADPH + H+ + 11-methyl-3-oxo-dodecanoyl-ACP → NADP + 11-methyl-3-hydroxy-dodecanoyl-ACP  (cytosol)

97. 11-methyl-3-hydroxy-dodecanoyl-ACP hydro-lyase, EC 4.2.1.0
   11-methyl-3-hydroxy-dodecanoyl-ACP → H2O + 11-methyl-trans-dodec-2-enoyl-ACP  (cytosol)

98. 11-methyl-trans-dodec-2-enoyl-ACP:NADP+ oxidoreductase (A-specific), EC 1.3.1.0
   NADPH + H+ + 11-methyl-trans-dodec-2-enoyl-ACP → NADP + 11-methyl-dodecanoyl-ACP  (cytosol)

99. 11-methyl-dodecanoyl-ACP:malonyl-[acyl-carrier-protein] C-acyltransferase (decarboxylating), EC 2.3.1.0
   Malonyl-acyl-carrierprotein- + 11-methyl-dodecanoyl-ACP → CO2 + ACP + 13-methyl-3-oxo-tetra-decanoyl-ACP  (cytosol)
   Genes: 1597__SBML_DOTqSBML_DOT__peg_._449 and 1597__SBML_DOTqSBML_DOT__peg_._454

100. 13-methyl-3-oxo-tetra-decanoyl-ACP:NADP+ oxidoreductase, EC 1.1.1.0
   NADPH + H+ + 13-methyl-3-oxo-tetra-decanoyl-ACP → NADP + 13-methyl-3-hydroxy-tetra-decanoyl-ACP  (cytosol)

101. 13-methyl-3-hydroxy-tetra-decanoyl-ACP hydro-lyase, EC 4.2.1.0
   13-methyl-3-hydroxy-tetra-decanoyl-ACP → H2O + 13-methyl-trans-tetra-dec-2-enoyl-ACP  (cytosol)

102. 13-methyl-trans-tetra-dec-2-enoyl-ACP:NADP+ oxidoreductase (A-specific), EC 1.3.1.0
   NADPH + H+ + 13-methyl-trans-tetra-dec-2-enoyl-ACP → NADP + 13-methyl-tetra-decanoyl-ACP  (cytosol)

103. 13-methyl-tetra-decanoyl-ACP:malonyl-[acyl-carrier-protein] C-acyltransferase (decarboxylating), EC 2.3.1.0
   Malonyl-acyl-carrierprotein- + 13-methyl-tetra-decanoyl-ACP → CO2 + ACP + 15-methyl-3-oxo-hexa-decanoyl-ACP  (cytosol)
   Genes: 1597__SBML_DOTqSBML_DOT__peg_._449 and 1597__SBML_DOTqSBML_DOT__peg_._454

104. 15-methyl-3-oxo-hexa-decanoyl-ACP:NADP+ oxidoreductase, EC 1.1.1.0
   NADPH + H+ + 15-methyl-3-oxo-hexa-decanoyl-ACP → NADP + 15-methyl-3-hydroxy-hexa-decanoyl-ACP  (cytosol)

105. 15-methyl-3-hydroxy-hexa-decanoyl-ACP hydro-lyase, EC 4.2.1.0
   15-methyl-3-hydroxy-hexa-decanoyl-ACP → H2O + 15-methyl-trans-hexa-dec-2-enoyl-ACP  (cytosol)

106. 15-methyl-trans-hexa-dec-2-enoyl-ACP:NADP+ oxidoreductase (A-specific), EC 1.3.1.0
   NADPH + H+ + 15-methyl-trans-hexa-dec-2-enoyl-ACP → NADP + 15-methyl-hexa-decanoyl-ACP  (cytosol)

107. 4-methyl-3-oxo-hexanoyl-ACP:NADP+ oxidoreductase, EC 1.1.1.0
   NADPH + H+ + 4-methyl-3-oxo-hexanoyl-ACP → NADP + 4-methyl-3-hydroxy-hexanoyl-ACP  (cytosol)

108. 4-methyl-3-hydroxy-hexanoyl-ACP hydro-lyase, EC 4.2.1.0
   4-methyl-3-hydroxy-hexanoyl-ACP → H2O + 4-methyl-trans-hex-2-enoyl-ACP  (cytosol)

109. 4-methyl-trans-hex-2-enoyl-ACP:NAD+ oxidoreductase (A-specific), EC 1.3.1.0
   NADH + H+ + 4-methyl-trans-hex-2-enoyl-ACP → NAD + 4-methyl-hexanoyl-ACP  (cytosol)

110. 4-methyl-hexanoyl-ACP:malonyl-[acyl-carrier-protein] C-acyltransferase (decarboxylating), EC 2.3.1.0
   Malonyl-acyl-carrierprotein- + 4-methyl-hexanoyl-ACP → CO2 + ACP + 6-methyl-3-oxo-octanoyl-ACP  (cytosol)
   Genes: 1597__SBML_DOTqSBML_DOT__peg_._449 and 1597__SBML_DOTqSBML_DOT__peg_._454

111. 6-methyl-3-oxo-octanoyl-ACP:NADP+ oxidoreductase, EC 1.1.1.0
   NADPH + H+ + 6-methyl-3-oxo-octanoyl-ACP → NADP + 6-methyl-3-hydroxy-octanoyl-ACP  (cytosol)

112. 6-methyl-3-hydroxy-octanoyl-ACP hydro-lyase, EC 4.2.1.0
   6-methyl-3-hydroxy-octanoyl-ACP → H2O + 6-methyl-trans-oct-2-enoyl-ACP  (cytosol)

113. 6-methyl-trans-oct-2-enoyl-ACP:NADP+ oxidoreductase (A-specific), EC 1.3.1.0
   NADPH + H+ + 6-methyl-trans-oct-2-enoyl-ACP → NADP + 6-methyl-octanoyl-ACP  (cytosol)

114. 6-methyl-octanoyl-ACP:malonyl-[acyl-carrier-protein] C-acyltransferase (decarboxylating), EC 2.3.1.0
   Malonyl-acyl-carrierprotein- + 6-methyl-octanoyl-ACP → CO2 + ACP + 8-methyl-3-oxo-decanoyl-ACP  (cytosol)
   Genes: 1597__SBML_DOTqSBML_DOT__peg_._449 and 1597__SBML_DOTqSBML_DOT__peg_._454

115. 8-methyl-3-oxo-decanoyl-ACP:NADP+ oxidoreductase, EC 1.1.1.0
   NADPH + H+ + 8-methyl-3-oxo-decanoyl-ACP → NADP + 8-methyl-3-hydroxy-decanoyl-ACP  (cytosol)

116. 8-methyl-3-hydroxy-decanoyl-ACP hydro-lyase, EC 4.2.1.0
   8-methyl-3-hydroxy-decanoyl-ACP → H2O + 8-methyl-trans-dec-2-enoyl-ACP  (cytosol)

117. 8-methyl-trans-dec-2-enoyl-ACP:NADP+ oxidoreductase (A-specific), EC 1.3.1.0
   NADPH + H+ + 8-methyl-trans-dec-2-enoyl-ACP → NADP + 8-methyl-decanoyl-ACP  (cytosol)

118. 8-methyl-decanoyl-ACP:malonyl-[acyl-carrier-protein] C-acyltransferase (decarboxylating), EC 2.3.1.0
   Malonyl-acyl-carrierprotein- + 8-methyl-decanoyl-ACP → CO2 + ACP + 10-methyl-3-oxo-dodecanoyl-ACP  (cytosol)
   Genes: 1597__SBML_DOTqSBML_DOT__peg_._449 and 1597__SBML_DOTqSBML_DOT__peg_._454

119. 10-methyl-3-oxo-dodecanoyl-ACP:NADP+ oxidoreductase, EC 1.1.1.0
   NADPH + H+ + 10-methyl-3-oxo-dodecanoyl-ACP → NADP + 10-methyl-3-hydroxy-dodecanoyl-ACP  (cytosol)

120. 10-methyl-3-hydroxy-dodecanoyl-ACP hydro-lyase, EC 4.2.1.0
   10-methyl-3-hydroxy-dodecanoyl-ACP → H2O + 10-methyl-trans-dodec-2-enoyl-ACP  (cytosol)

121. 10-methyl-trans-dodec-2-enoyl-ACP:NADP+ oxidoreductase (A-specific), EC 1.3.1.0
   NADPH + H+ + 10-methyl-trans-dodec-2-enoyl-ACP → NADP + 10-methyl-dodecanoyl-ACP  (cytosol)

122. 10-methyl-dodecanoyl-ACP:malonyl-[acyl-carrier-protein] C-acyltransferase (decarboxylating), EC 2.3.1.0
   Malonyl-acyl-carrierprotein- + 10-methyl-dodecanoyl-ACP → CO2 + ACP + 12-methyl-3-oxo-tetra-decanoyl-ACP  (cytosol)
   Genes: 1597__SBML_DOTqSBML_DOT__peg_._449 and 1597__SBML_DOTqSBML_DOT__peg_._454

123. 12-methyl-3-oxo-tetra-decanoyl-ACP:NADP+ oxidoreductase, EC 1.1.1.0
   NADPH + H+ + 12-methyl-3-oxo-tetra-decanoyl-ACP → NADP + 12-methyl-3-hydroxy-tetra-decanoyl-ACP  (cytosol)

124. 12-methyl-3-hydroxy-tetra-decanoyl-ACP hydro-lyase, EC 4.2.1.0
   12-methyl-3-hydroxy-tetra-decanoyl-ACP → H2O + 12-methyl-trans-tetra-dec-2-enoyl-ACP  (cytosol)

125. 12-methyl-trans-tetra-dec-2-enoyl-ACP:NADP+ oxidoreductase (A-specific), EC 1.3.1.0
   NADPH + H+ + 12-methyl-trans-tetra-dec-2-enoyl-ACP → NADP + 12-methyl-tetra-decanoyl-ACP  (cytosol)

126. 12-methyl-tetra-decanoyl-ACP:malonyl-[acyl-carrier-protein] C-acyltransferase (decarboxylating), EC 2.3.1.0
   Malonyl-acyl-carrierprotein- + 12-methyl-tetra-decanoyl-ACP → CO2 + ACP + 14-methyl-3-oxo-hexa-decanoyl-ACP  (cytosol)
   Genes: 1597__SBML_DOTqSBML_DOT__peg_._449 and 1597__SBML_DOTqSBML_DOT__peg_._454

127. 14-methyl-3-oxo-hexa-decanoyl-ACP:NADP+ oxidoreductase, EC 1.1.1.0
   NADPH + H+ + 14-methyl-3-oxo-hexa-decanoyl-ACP → NADP + 14-methyl-3-hydroxy-hexa-decanoyl-ACP  (cytosol)

128. 14-methyl-3-hydroxy-hexa-decanoyl-ACP hydro-lyase, EC 4.2.1.0
   14-methyl-3-hydroxy-hexa-decanoyl-ACP → H2O + 14-methyl-trans-hexa-dec-2-enoyl-ACP  (cytosol)

129. 14-methyl-trans-hexa-dec-2-enoyl-ACP:NADP+ oxidoreductase (A-specific), EC 1.3.1.0
   NADPH + H+ + 14-methyl-trans-hexa-dec-2-enoyl-ACP → NADP + 14-methyl-hexa-decanoyl-ACP  (cytosol)

130. DNA replication
   → DNA replication  (cytosol)
   Genes: (1597__SBML_DOTqSBML_DOT__peg_._1329 or 1597__SBML_DOTqSBML_DOT__peg_._2120 or 1597__SBML_DOTqSBML_DOT__peg_._684) and (1597__SBML_DOTqSBML_DOT__peg_._1514 or 1597__SBML_DOTqSBML_DOT__peg_._1516) and 1597__SBML_DOTqSBML_DOT__peg_._1232 and 1597__SBML_DOTqSBML_DOT__peg_._1503 and 1597__SBML_DOTqSBML_DOT__peg_._1504 and 1597__SBML_DOTqSBML_DOT__peg_._1510 and 1597__SBML_DOTqSBML_DOT__peg_._1511 and 1597__SBML_DOTqSBML_DOT__peg_._1680 and 1597__SBML_DOTqSBML_DOT__peg_._1717 and 1597__SBML_DOTqSBML_DOT__peg_._1726 and 1597__SBML_DOTqSBML_DOT__peg_._1727 and 1597__SBML_DOTqSBML_DOT__peg_._1737 and 1597__SBML_DOTqSBML_DOT__peg_._1762 and 1597__SBML_DOTqSBML_DOT__peg_._1769 and 1597__SBML_DOTqSBML_DOT__peg_._1770 and 1597__SBML_DOTqSBML_DOT__peg_._2020 and 1597__SBML_DOTqSBML_DOT__peg_._2042 and 1597__SBML_DOTqSBML_DOT__peg_._2538 and 1597__SBML_DOTqSBML_DOT__peg_._2545

131. ATP:guanidinoethyyl-methyl-phosphate phosphotransferase, EC 2.7.3.7
   ATP + Guanidinoethyl methyl phosphate ⇌ ADP + H+ + N'-Phosphoguanidinoethyl methyl phosphate  (cytosol)
   Genes: 1597__SBML_DOTqSBML_DOT__peg_._2872

132. ATP:D-ribose-5-phosphate 1-phosphotransferase, EC 2.7.1.18
   ATP + H+ + ribose-5-phosphate ⇌ ADP + Ribose 1,5-bisphosphate  (cytosol)
   Genes: 1597__SBML_DOTqSBML_DOT__peg_._1397

133. isopentadecanoyl-lipoteichoic acid synthesis (n=24), linked, glucose substituted, EC 2.4.1.52
   24 UDP-glucose + Isopentadecanoyllipoteichoic acid (n=24), linked, unsubstituted ⇌ 24 UDP + Isopentadecanoyllipoteichoic acid (n=24), linked, glucose substituted  (cytosol)
   Genes: 1597__SBML_DOTqSBML_DOT__peg_._1042 or 1597__SBML_DOTqSBML_DOT__peg_._1043 or 1597__SBML_DOTqSBML_DOT__peg_._1954 or 1597__SBML_DOTqSBML_DOT__peg_._1955

134. rxn03463, EC 2.4.99.8
   CMP-N-acetylneuraminate + GT1a ⇌ CMP + H+ + GQ1  (cytosol)
   Genes: 1597__SBML_DOTqSBML_DOT__peg_._2052

135. Acylneuraminyl hydrolase, EC 3.2.1.18
   Neu5Ac + GT1b ⇌ H2O + GQ1  (cytosol)
   Genes: 1597__SBML_DOTqSBML_DOT__peg_._878

136. Lactose galactohydrolase, EC 3.2.1.108, 3.2.1.23
   H2O + LACT ⇌ D-Glucose + Galactose  (cytosol)
   Genes: 1597__SBML_DOTqSBML_DOT__peg_._308 or 1597__SBML_DOTqSBML_DOT__peg_._308

137. Maltodextrin glucosidase (maltopentaose)
   H2O + Maltopentaose ⇌ D-Glucose + Maltotetraose  (cytosol)
   Genes: 1597__SBML_DOTqSBML_DOT__peg_._1132 or 1597__SBML_DOTqSBML_DOT__peg_._1133 or 1597__SBML_DOTqSBML_DOT__peg_._2947

138. D-Glucose-1-phosphate:D-glucose-1-phosphate 6-phosphotransferase, EC 2.7.1.41
   2 H+ + 2 Glucose-1-phosphate ⇌ D-Glucose + D-glucose-1,6-biphosphate  (cytosol)
   Genes: 1597__SBML_DOTqSBML_DOT__peg_._2964 or 1597__SBML_DOTqSBML_DOT__peg_._2965 or 1597__SBML_DOTqSBML_DOT__peg_._2967

139. Maltodextrin glucosidase (maltohexaose)
   H2O + Maltohexaose ⇌ D-Glucose + Maltopentaose  (cytosol)
   Genes: 1597__SBML_DOTqSBML_DOT__peg_._1132 or 1597__SBML_DOTqSBML_DOT__peg_._1133 or 1597__SBML_DOTqSBML_DOT__peg_._2947

140. Maltodextrin glucosidase (maltotetraose)
   H2O + Maltotetraose ⇌ D-Glucose + Amylotriose  (cytosol)
   Genes: 1597__SBML_DOTqSBML_DOT__peg_._1132 or 1597__SBML_DOTqSBML_DOT__peg_._1133 or 1597__SBML_DOTqSBML_DOT__peg_._2947

141. D-glucose aldose-ketose-isomerase, EC 5.3.1.5
   D-Glucose ⇌ D-Fructose  (cytosol)
   Genes: 1597__SBML_DOTqSBML_DOT__peg_._1299 or 1597__SBML_DOTqSBML_DOT__peg_._1368

142. Maltodextrin glucosidase (maltoheptaose)
   H2O + Maltoheptaose ⇌ D-Glucose + Maltohexaose  (cytosol)
   Genes: 1597__SBML_DOTqSBML_DOT__peg_._1132 or 1597__SBML_DOTqSBML_DOT__peg_._1133 or 1597__SBML_DOTqSBML_DOT__peg_._2947

143. beta-glucosidase (methyl-alpha-D-glucoside), EC 3.2.1.21
   H2O + alpha-Methyl-D-glucoside ⇌ D-Glucose + Methanol  (cytosol)
   Genes: 1597__SBML_DOTqSBML_DOT__peg_._878

144. beta-glucosidase, EC 3.2.1.21
   H2O + beta-Methylglucoside ⇌ D-Glucose + Methanol  (cytosol)
   Genes: 1597__SBML_DOTqSBML_DOT__peg_._878

145. Gal-beta1->3GalNAc-beta1->4Gal-beta1->4Glc-beta1->1'Cer galactohydrolase, EC 3.2.1.23
   H2O + GA1 ⇌ Galactose + GA2  (cytosol)
   Genes: 1597__SBML_DOTqSBML_DOT__peg_._308

146. rxn06752, EC 3.2.1.18
   H2O + GM2 ⇌ Neu5Ac + GA2  (cytosol)
   Genes: 1597__SBML_DOTqSBML_DOT__peg_._878

147. rxn06394, EC 3.2.1.18
   Neu5Ac + LacCer ⇌ H2O + GM3  (cytosol)
   Genes: 1597__SBML_DOTqSBML_DOT__peg_._878

148. rxn03467, EC 3.2.1.18
   H2O + GT1b ⇌ Neu5Ac + GD1b  (cytosol)
   Genes: 1597__SBML_DOTqSBML_DOT__peg_._878

149. rxn06760, EC 3.2.1.18
   Neu5Ac + GM1 ⇌ H2O + GD1a  (cytosol)
   Genes: 1597__SBML_DOTqSBML_DOT__peg_._878

150. rxn03185, EC 2.4.99.8
   CMP-N-acetylneuraminate + GD1a ⇌ CMP + H+ + GT1b  (cytosol)
   Genes: 1597__SBML_DOTqSBML_DOT__peg_._2052

151. rxn06759, EC 2.4.99.8
   CMP-N-acetylneuraminate + GM1 ⇌ CMP + H+ + GD1b  (cytosol)
   Genes: 1597__SBML_DOTqSBML_DOT__peg_._2052

152. ATP:nucleoside-phosphate phosphotransferase, EC 2.7.4.4
   ATP + Nucleoside phosphate ⇌ ADP + NDP  (cytosol)
   Genes: 1597__SBML_DOTqSBML_DOT__peg_._2045

153. myristoyl-lipoteichoic acid synthesis (n=24), unlinked, D-alanine substituted
   24 ATP + 24 D-Alanine + Myristoyllipoteichoic acid (n=24), linked, unsubstituted → 24 PPi + 24 AMP + 50 H+ + Myristoyllipoteichoic acid (n=24), linked, D-alanine substituted  (cytosol)
   Genes: 1597__SBML_DOTqSBML_DOT__peg_._981

154. diacylglycerol kinase (n-C14:1), EC 2.7.1.107
   ATP + 1,2-Diacyl-sn-glycerol ditetradec-7-enoyl ⇌ ADP + 1,2-ditetradec-7-enoyl-sn-glycerol 3-phosphate  (cytosol)
   Genes: 1597__SBML_DOTqSBML_DOT__peg_._1923

155. CDP-diacylglycerol synthetase (n-C14:1), EC 2.7.7.41
   CTP + 1,2-ditetradec-7-enoyl-sn-glycerol 3-phosphate ⇌ PPi + H+ + CDP-1,2-ditetradec-7-enoylglycerol  (cytosol)
   Genes: 1597__SBML_DOTqSBML_DOT__peg_._1995